A KEGG organism pathway
Organism: Chlamydia trachomatis L2b/795 (Prokaryotes > Bacteria > Chlamydiota > Chlamydia)
Derived from the reference map by orthology, which does not show that the pathway is active here.

Reactions:
* Acetyl-CoA => Malonyl-CoA. ATP + Acetyl-CoA + HCO3- <=> ADP + Orthophosphate + Malonyl-CoA (R00742, EC 6.4.1.2). Catalysed by acetyl-CoA carboxylase, biotin carboxylase subunit: L2B795_00126; acetyl-CoA carboxylase carboxyl transferase subunit alpha: L2B795_00271; acetyl-CoA carboxylase carboxyl transferase subunit beta: L2B795_00299; acetyl-CoA carboxylase biotin carboxyl carrier protein: L2B795_00125.
* Succinate <=> Fumarate. Quinone + Succinate <=> Hydroquinone + Fumarate (R02164, EC 1.3.5.1). Catalysed by succinate dehydrogenase flavoprotein subunit: L2B795_00620; succinate dehydrogenase iron-sulfur subunit: L2B795_00619; succinate dehydrogenase cytochrome b subunit: L2B795_00621.
* Fumarate <=> (S)-Malate. (S)-Malate <=> Fumarate + H2O (R01082, EC 4.2.1.2). Catalysed by fumarate hydratase, class II: L2B795_00912.
* Oxaloacetate => (S)-Malate. (S)-Malate + NAD+ <=> Oxaloacetate + NADH + H+ (R00342, EC 1.1.1.37). Catalysed by malate dehydrogenase: L2B795_00390.
* Succinate => Succinyl-CoA. ATP + Succinate + CoA <=> ADP + Orthophosphate + Succinyl-CoA (R00405, EC 6.2.1.5). Catalysed by succinyl-CoA synthetase alpha subunit: L2B795_00875; succinyl-CoA synthetase beta subunit: L2B795_00874.
* 10-Formyltetrahydrofolate => 5,10-Methenyltetrahydrofolate. 5,10-Methenyltetrahydrofolate + H2O <=> 10-Formyltetrahydrofolate + H+ (R01655, EC 3.5.4.9). Catalysed by methylenetetrahydrofolate dehydrogenase (NADP+) / methenyltetrahydrofolate cyclohydrolase: L2B795_00081.
* 5,10-Methenyltetrahydrofolate => 5,10-Methylenetetrahydrofolate. 5,10-Methylenetetrahydrofolate + NADP+ <=> 5,10-Methenyltetrahydrofolate + NADPH (R01220, EC 1.5.1.5). Catalysed by methylenetetrahydrofolate dehydrogenase (NADP+) / methenyltetrahydrofolate cyclohydrolase: L2B795_00081.

This pathway is Carbon fixation pathways in prokaryotes - Chlamydia trachomatis L2b/795.
KEGG pathway ctlb00720
Class: Metabolism > Energy metabolism

Carbon fixation is an important pathway for autotrophs living in various environments. Plants and cyanobacteria fix CO2 as organic compounds using solar energy mainly by the reductive pentose phosphate cycle (also called Calvin cycle, Calvin-Benson cycle, or Calvin-Benson-Bassham cycle). There are, at least, five additional carbon fixation pathways known to exist in autotrophic bacteria and archaea, which differ in reducing compounds, energy source, and oxygen sensitivity of enzymes. (i) The reductive citric acid cycle (Arnon-Buchanan cycle) is found in microaerophiles and anaerobes, such as green sulfur bacteria. In one complete turn of this cycle, four molecules of CO2 are fixed by the enzymes that are sensitive to oxygen, resulting in the production of one molecule of oxaloacetate, which is itself an intermediate of the cycle. (ii) The reductive acetyl-CoA pathway (Wood-Ljungdahl pathway) is found in strictly anaerobic bacteria and archaea (Proteobacteria, Planctomycetes, Spirochaetes, and Euryarchaeota), some of which are methane-forming. A bifunctional enzyme, carbon monoxide dehydrogenase/acetyl-CoA synthase, catalyzes the reactions from CO2 to CO and from CO2 to a methyl group, and then to generate acetyl-CoA. (iii) The 3-hydroxypropionate bicycle is found in some green non-sulphur bacteria of the family Chloroflexaceae. In one complete turn of this bicycle, three molecules of bicarbonate are converted into one molecule of pyruvate. In addition, this bicycle provides the secondary benefit of useful intermediates for biosynthesis: acetyl-CoA, glyoxylate, and succinyl-CoA. (iv) The hydroxypropionate-hydroxybutyrate cycle is found in aerobic Crenarchaeota, Acidianus, Metallosphaera, and Sulfolobales. Some of the intermediates and the carboxylation reactions are the same as in the 3-hydroxypropionate bicycle. One complete turn of this cycle generates two molecules of acetyl-CoA, one of which is reutilized in the the cycle and the other is removed for cell material biosynthesis. (v) The dicarboxylate-hydroxybutyrate cycle was named after its intermediates: succinate (a kind of dicarboxylate) and hydroxybutyrate. This cycle has been found only in Ignicoccus hospitals, a strictly anaerobic hyperthermophilic archaea. Recent genome study suggests that this cycle may exist in Desulfurococcales (to which Ignicoccus belongs) and Thermoproteales (a taxon close to the origin of archaea). The first half of the cycle, from acetyl-CoA to succinate-CoA, corresponds to the reductive citric acid cycle and the latter half of the cycle, from succinate-CoA to two molecules of acetyl-CoA, corresponds to the hydroxypropionate-hydroxybutyrate cycle.
